# Carbon fixation pathways in prokaryotes - Chitinophaga sp. XS-30
KEGG pathway chit00720
Organism: Chitinophaga sp. XS-30 (Prokaryotes > Bacteria > Bacteroidota > Chitinophaga)
The steps and any description are KEGG's general ones. This genome's genes are matched to them by orthology.
Class: Metabolism > Energy metabolism

Carbon fixation is an important pathway for autotrophs living in various environments. Plants and cyanobacteria fix CO2 as organic compounds using solar energy mainly by the reductive pentose phosphate cycle (also called Calvin cycle, Calvin-Benson cycle, or Calvin-Benson-Bassham cycle). There are, at least, five additional carbon fixation pathways known to exist in autotrophic bacteria and archaea, which differ in reducing compounds, energy source, and oxygen sensitivity of enzymes. (i) The reductive citric acid cycle (Arnon-Buchanan cycle) is found in microaerophiles and anaerobes, such as green sulfur bacteria. In one complete turn of this cycle, four molecules of CO2 are fixed by the enzymes that are sensitive to oxygen, resulting in the production of one molecule of oxaloacetate, which is itself an intermediate of the cycle. (ii) The reductive acetyl-CoA pathway (Wood-Ljungdahl pathway) is found in strictly anaerobic bacteria and archaea (Proteobacteria, Planctomycetes, Spirochaetes, and Euryarchaeota), some of which are methane-forming. A bifunctional enzyme, carbon monoxide dehydrogenase/acetyl-CoA synthase, catalyzes the reactions from CO2 to CO and from CO2 to a methyl group, and then to generate acetyl-CoA. (iii) The 3-hydroxypropionate bicycle is found in some green non-sulphur bacteria of the family Chloroflexaceae. In one complete turn of this bicycle, three molecules of bicarbonate are converted into one molecule of pyruvate. In addition, this bicycle provides the secondary benefit of useful intermediates for biosynthesis: acetyl-CoA, glyoxylate, and succinyl-CoA. (iv) The hydroxypropionate-hydroxybutyrate cycle is found in aerobic Crenarchaeota, Acidianus, Metallosphaera, and Sulfolobales. Some of the intermediates and the carboxylation reactions are the same as in the 3-hydroxypropionate bicycle. One complete turn of this cycle generates two molecules of acetyl-CoA, one of which is reutilized in the the cycle and the other is removed for cell material biosynthesis. (v) The dicarboxylate-hydroxybutyrate cycle was named after its intermediates: succinate (a kind of dicarboxylate) and hydroxybutyrate. This cycle has been found only in Ignicoccus hospitals, a strictly anaerobic hyperthermophilic archaea. Recent genome study suggests that this cycle may exist in Desulfurococcales (to which Ignicoccus belongs) and Thermoproteales (a taxon close to the origin of archaea). The first half of the cycle, from acetyl-CoA to succinate-CoA, corresponds to the reductive citric acid cycle and the latter half of the cycle, from succinate-CoA to two molecules of acetyl-CoA, corresponds to the hydroxypropionate-hydroxybutyrate cycle.

Reductive citrate cycle (Arnon-Buchanan cycle) (module M00173, partly present)
1) Acetyl-CoA => Pyruvate. 2 Reduced ferredoxin + Acetyl-CoA + CO2 + 2 H+ <=> 2 Oxidized ferredoxin + Pyruvate + CoA (R01196, EC 1.2.7.11). Catalysed by 2-oxoglutarate/2-oxoacid ferredoxin oxidoreductase subunit alpha: FW415_07110; 2-oxoglutarate/2-oxoacid ferredoxin oxidoreductase subunit beta: FW415_02615.
2) Pyruvate => Phosphoenolpyruvate. ATP + Pyruvate + H2O <=> AMP + Phosphoenolpyruvate + Orthophosphate (R00199, EC 2.7.9.2). Catalysed by pyruvate, water dikinase: ppsA (FW415_19710).
3) Phosphoenolpyruvate => Oxaloacetate. Orthophosphate + Oxaloacetate <=> H2O + Phosphoenolpyruvate + CO2 (R00345, EC 4.1.1.31). Catalysed by phosphoenolpyruvate carboxylase: FW415_11650.
Alternative to steps 2-3: Pyruvate => Oxaloacetate. ATP + Pyruvate + HCO3- <=> ADP + Orthophosphate + Oxaloacetate (R00344, EC 6.4.1.1). Catalysed by pyruvate carboxylase: FW415_16395.
4) Oxaloacetate => (S)-Malate. (S)-Malate + NAD+ <=> Oxaloacetate + NADH + H+ (R00342, EC 1.1.1.37). Catalysed by malate dehydrogenase: mdh (FW415_22430).
5) (S)-Malate <=> Fumarate. (S)-Malate <=> Fumarate + H2O (R01082, EC 4.2.1.2). Catalysed by fumarate hydratase, class II: fumC (FW415_06310).
6) Fumarate <=> Succinate. Quinone + Succinate <=> Hydroquinone + Fumarate (R02164, EC 1.3.5.1). Catalysed by succinate dehydrogenase flavoprotein subunit: FW415_09315; succinate dehydrogenase iron-sulfur subunit: FW415_09320; succinate dehydrogenase cytochrome b subunit: FW415_09310.
7) Succinate => Succinyl-CoA. ATP + Succinate + CoA <=> ADP + Orthophosphate + Succinyl-CoA (R00405, EC 6.2.1.5). Catalysed by succinyl-CoA synthetase alpha subunit: sucD (FW415_00830); succinyl-CoA synthetase beta subunit: sucC (FW415_08940).
8) Succinyl-CoA => 2-Oxoglutarate. 2 Reduced ferredoxin + Succinyl-CoA + CO2 + 2 H+ <=> 2 Oxidized ferredoxin + 2-Oxoglutarate + CoA (R01197, EC 1.2.7.11, 1.2.7.3). Catalysed by 2-oxoglutarate/2-oxoacid ferredoxin oxidoreductase subunit alpha: FW415_07110; 2-oxoglutarate/2-oxoacid ferredoxin oxidoreductase subunit beta: FW415_02615.
9) 2-Oxoglutarate => Isocitrate. Isocitrate + NADP+ <=> 2-Oxoglutarate + CO2 + NADPH + H+ (R00267, EC 1.1.1.42). Catalysed by isocitrate dehydrogenase: FW415_09030, FW415_09035.
10) Isocitrate => cis-Aconitate. Isocitrate <=> cis-Aconitate + H2O (R01900, EC 4.2.1.3). Catalysed by aconitate hydratase A / 2-methylisocitrate dehydratase: FW415_09855.
11) cis-Aconitate => Citrate. Citrate <=> cis-Aconitate + H2O (R01325, EC 4.2.1.3). Catalysed by aconitate hydratase A / 2-methylisocitrate dehydratase: FW415_09855.
12) Citrate => (3S)-Citryl-CoA. Reaction R01322. No gene is listed for this step.
13) (3S)-Citryl-CoA => Oxaloacetate + Acetyl-CoA. Reaction R00354. No gene is listed for this step.

Further reactions
Acetyl-CoA => Malonyl-CoA. ATP + Acetyl-CoA + HCO3- <=> ADP + Orthophosphate + Malonyl-CoA (R00742, EC 6.4.1.2). Catalysed by acetyl-CoA carboxylase, biotin carboxylase subunit: accC (FW415_22410), accC (FW415_23325); acetyl-CoA carboxylase carboxyl transferase subunit alpha: FW415_08710; acetyl-CoA carboxylase carboxyl transferase subunit beta: FW415_17830; acetyl-CoA carboxylase biotin carboxyl carrier protein: accB (FW415_22415).
(S)-Methylmalonyl-CoA => (R)-Methylmalonyl-CoA. (R)-Methylmalonyl-CoA <=> (S)-Methylmalonyl-CoA (R02765, EC 5.1.99.1). Catalysed by methylmalonyl-CoA/ethylmalonyl-CoA epimerase: mce (FW415_06355).
(R)-Methylmalonyl-CoA <=> Succinyl-CoA (R00833, EC 5.4.99.2). Catalysed by methylmalonyl-CoA mutase, N-terminal domain: FW415_12720; methylmalonyl-CoA mutase, C-terminal domain: FW415_06295.
Acetoacetyl-CoA => Acetyl-CoA. 2 Acetyl-CoA <=> CoA + Acetoacetyl-CoA (R00238, EC 2.3.1.9). Catalysed by acetyl-CoA C-acetyltransferase: FW415_10380.
10-Formyltetrahydrofolate => 5,10-Methenyltetrahydrofolate. 5,10-Methenyltetrahydrofolate + H2O <=> 10-Formyltetrahydrofolate + H+ (R01655, EC 3.5.4.9). Catalysed by methylenetetrahydrofolate dehydrogenase (NADP+) / methenyltetrahydrofolate cyclohydrolase: folD (FW415_23750).
5,10-Methenyltetrahydrofolate => 5,10-Methylenetetrahydrofolate. 5,10-Methylenetetrahydrofolate + NADP+ <=> 5,10-Methenyltetrahydrofolate + NADPH (R01220, EC 1.5.1.5). Catalysed by methylenetetrahydrofolate dehydrogenase (NADP+) / methenyltetrahydrofolate cyclohydrolase: folD.
5,10-Methylenetetrahydrofolate => 5-Methyltetrahydrofolate. 5-Methyltetrahydrofolate + NAD+ <=> 5,10-Methylenetetrahydrofolate + NADH + H+ (R07168, EC 1.5.1.54). Catalysed by methylenetetrahydrofolate reductase (NADH): metF (FW415_04800).
Acetate => Acetyl-CoA. ATP + Acetate + CoA <=> AMP + Diphosphate + Acetyl-CoA (R00235, EC 6.2.1.1). Catalysed by acetyl-CoA synthetase: acs (FW415_05050).

Compounds on the reference map, across all species
CO2; Pyruvate; Acetyl-CoA; 2-Oxoglutarate; Acetate; Oxaloacetate; Succinate; Glyoxylate; Formate; Phosphoenolpyruvate; Malonyl-CoA; Succinyl-CoA; Propanoyl-CoA; Tetrahydrofolate; Fumarate; 5,10-Methylenetetrahydrofolate; (S)-Malate; Citrate; 3-Oxopropanoate; Acetyl phosphate; Succinate semialdehyde; 10-Formyltetrahydrofolate; CO; HCO3-; Isocitrate; Acetoacetyl-CoA; cis-Aconitate; 5-Methyltetrahydrofolate; 5,10-Methenyltetrahydrofolate; (3S)-Citryl-CoA; (S)-Methylmalonyl-CoA; Crotonoyl-CoA; Propenoyl-CoA; 4-Hydroxybutanoic acid; (3S)-Citramalyl-CoA; 3-Hydroxypropanoate; (S)-3-Hydroxybutanoyl-CoA; (R)-Methylmalonyl-CoA; L-Malyl-CoA; 3-Hydroxypropionyl-CoA; L-erythro-3-Methylmalyl-CoA; 2-Methylfumaryl-CoA; 4-Hydroxybutyryl-CoA; 3-Methylfumaryl-CoA

Related pathways
Carbon fixation by Calvin cycle
